A KEGG organism pathway
Organism: Bacillus subtilis PY79 (Prokaryotes > Bacteria > Bacilli > Bacillus)
Derived from the reference map by orthology, which does not show that the pathway is active here.

[Reaction sequence 1 (genes listed for only part of it)]
(1) D-Glucose 1-phosphate => dTDP-glucose. dTTP + D-Glucose 1-phosphate <=> Diphosphate + dTDP-glucose (R02328, EC 2.7.7.24). Catalysed by glucose-1-phosphate thymidylyltransferase: U712_19075.
(2) dTDP-glucose => dTDP-4-oxo-6-deoxy-D-glucose. dTDP-glucose <=> dTDP-4-oxo-6-deoxy-D-glucose + H2O (R06513, EC 4.2.1.46). Catalysed by dTDP-glucose 4,6-dehydratase: U712_19070.
(3) dTDP-4-oxo-6-deoxy-D-glucose => dTDP-4-dehydro-beta-L-rhamnose. Reaction R06514. No gene is listed for this step.
(4) dTDP-4-dehydro-beta-L-rhamnose => dTDP-L-rhamnose. Reaction R02777. No gene is listed for this step.

[Reaction sequence 2 (genes listed for only part of it)]
(1) D-Glucose 1-phosphate <=> CDP-glucose. CTP + D-Glucose 1-phosphate <=> Diphosphate + CDP-glucose (R00956, EC 2.7.7.33). Catalysed by glucose-1-phosphate cytidylyltransferase: U712_03680.
(2) CDP-glucose => CDP-4-dehydro-6-deoxy-D-glucose. CDP-glucose <=> CDP-4-dehydro-6-deoxy-D-glucose + H2O (R02426, EC 4.2.1.45). Catalysed by CDP-glucose 4,6-dehydratase: U712_03685.
(3) CDP-4-dehydro-6-deoxy-D-glucose => CDP-4-dehydro-3,6-dideoxy-D-glucose. Reaction R03391 or R03392. No gene is listed for this step.
(4) CDP-4-dehydro-3,6-dideoxy-D-glucose => CDP-abequose. Reaction R08711. No gene is listed for this step.

[Further reactions]
- UDP-glucose => UDP-glucuronate. UDP-glucose + H2O + 2 NAD+ <=> UDP-glucuronate + 2 NADH + 2 H+ (R00286, EC 1.1.1.22). Catalysed by UDPglucose 6-dehydrogenase: U712_15330, U712_17840, U712_18190.
- UDP-N-acetyl-alpha-D-glucosamine <=> UDP-N-acetyl-D-mannosamine (R00420, EC 5.1.3.14). Catalysed by UDP-N-acetylglucosamine 2-epimerase (non-hydrolysing): U712_17880.
- D-Glucose 1-phosphate <=> UDP-glucose. UTP + D-Glucose 1-phosphate <=> Diphosphate + UDP-glucose (R00289, EC 2.7.7.9). Catalysed by UTP--glucose-1-phosphate uridylyltransferase: U712_15325, U712_09575, U712_17890, U712_17915.
- N-Acetyl-alpha-D-glucosamine 1-phosphate => UDP-N-acetyl-alpha-D-glucosamine. UTP + N-Acetyl-alpha-D-glucosamine 1-phosphate <=> Diphosphate + UDP-N-acetyl-alpha-D-glucosamine (R00416, EC 2.7.7.23). Catalysed by bifunctional UDP-N-acetylglucosamine pyrophosphorylase / glucosamine-1-phosphate N-acetyltransferase: U712_00260.

[Other genes on the map]
- U712_19630: UDP-glucose 4-epimerase [K01784; EC 5.1.3.2]
- U712_06220: Mannose-6-phosphate isomerase manA [K01809; EC 5.3.1.8]
- U712_02940: putative mannose-6-phosphate isomerase gmuF [K01809; EC 5.3.1.8]
- U712_17965: Putative mannose-6-phosphate isomerase yvyI [K01809; EC 5.3.1.8]

[Compounds on the reference map, across all species]
UDP-glucose; UDP-N-acetyl-alpha-D-glucosamine; UDP-alpha-D-galactose; D-Fructose 6-phosphate; GDP-mannose; D-Glucose 1-phosphate; CMP-N-acetylneuraminate; UDP-glucuronate; UDP-N-acetyl-D-galactosamine; N-Acetylneuraminate; D-Mannose 6-phosphate; GDP-L-fucose; CDP-glucose; UDP-D-galacturonate; D-Mannose 1-phosphate; N-Acetyl-D-mannosamine; dTDP-4-dehydro-beta-L-rhamnose; dTDP-glucose; UDP-N-acetyl-D-mannosamine; CDP-4-dehydro-6-deoxy-D-glucose; GDP-4-dehydro-6-deoxy-D-mannose; CDP-abequose; UDP-L-iduronate; GDP-6-deoxy-D-talose; GDP-6-deoxy-D-mannose; dTDP-6-deoxy-beta-L-talose; dTDP-L-rhamnose; CDP-3,6-dideoxy-D-glucose; CDP-3,6-dideoxy-D-mannose; UDP-alpha-D-galactofuranose; dTDP-4-amino-4,6-dideoxy-D-glucose; CDP-4-dehydro-3,6-dideoxy-D-glucose; dTDP-4-amino-4,6-dideoxy-D-galactose; N-Acetyl-alpha-D-glucosamine 1-phosphate; UDP-N-acetyl-2-amino-2-deoxy-D-glucuronate; UDP-2-acetamido-4-dehydro-2,6-dideoxyglucose; UDP-2-acetamido-4-amino-2,4,6-trideoxy-alpha-D-glucose; dTDP-4-acetamido-4,6-dideoxy-D-glucose; UDP-N-acetyl-D-mannosaminouronate; dTDP-D-fucose; dTDP-4-oxo-6-deoxy-D-glucose; dTDP-3-oxo-6-deoxy-D-glucose; dTDP-3-amino-3,6-dideoxy-D-glucose; UDP-N-acetyl-D-galactosaminuronic acid; CDP-4-dehydro-3,6-dideoxy-D-glucose epimer; CDP-ascarylose; UDP-2,3-diacetamido-2,3-dideoxy-alpha-D-glucuronate; UDP-2,3-diacetamido-2,3-dideoxy-alpha-D-mannuronate; UDP-2-acetamido-2,6-dideoxy-beta-L-arabino-hexos-4-ulose; dTDP-3-amino-3,6-dideoxy-alpha-D-galactopyranose; dTDP-3-dehydro-6-deoxy-alpha-D-galactopyranose; UDP-4-amino-4,6-dideoxy-N-acetyl-beta-L-altrosamine; UDP-2,4-bis(acetamido)-2,4,6-trideoxy-beta-L-altropyranose; 2,4-Bis(acetamido)-2,4,6-trideoxy-beta-L-altropyranose; Pseudaminic acid; CMP-pseudaminic acid; dTDP-3-acetamido-3,6-dideoxy-alpha-D-galactopyranose; UDP-2-acetamido-3-amino-2,3-dideoxy-alpha-D-glucuronate; UDP-2-acetamido-2-deoxy-alpha-D-ribo-hex-3-uluronate; dTDP-4-acetamido-4,6-dideoxy-alpha-D-galactose; GDP-4-dehydro-3,6-dideoxy-alpha-D-mannose; GDP-beta-L-colitose; GDP-4-amino-4,6-dideoxy-alpha-D-mannose; GDP-4-acetamido-4,6-dideoxy-alpha-D-mannose; dTDP-alpha-D-fucofuranose; UDP-2-acetamido-2,6-dideoxy-beta-L-talose; UDP-2-acetamido-2,6-dideoxy-beta-L-lyxo-4-hexulose; UDP-N-acetyl-beta-L-fucosamine; UDP-2-acetamido-2-deoxy-alpha-D-galacturonamide; UDP-2,3-dideoxy-2-acetamido-3-acetamidino-alpha-D-mannuronic acid; UDP-2-acetamido-4-(D-alanylamino)-2,4,6-trideoxy-alpha-D-glucopyranose; UDP-2-acetamido-4-(D-alanylamino)-2,4,6-trideoxy-alpha-D-mannopyranose; 2-Acetamido-4-(D-alanylamino)-2,4,6-trideoxy-D-mannopyranose; 5-N-Acetyl-7-N-(D-alanyl)-legionaminic acid; CMP-5-N-acetyl-7-N-(D-alanyl)-legionaminic acid; UDP-2,4-diacetamido-2,4,6-trideoxy-beta-L-idose; UDP-2,4-diacetamido-2,4,6-trideoxy-beta-L-gulose; 2,4-Diacetamido-2,4,6-trideoxy-beta-L-gulose; 5,7-Diacetamido-3,5,7,9-tetradeoxy-L-glycero-D-galacto-non-2-ulosonic acid; CMP-5,7-diacetamido-3,5,7,9-tetradeoxy-L-glycero-D-galacto-non-2-ulosonic acid; dTDP-3-acetamido-3,6-dideoxy-alpha-D-glucose; UDP-2-acetamido-2,6-dideoxy-beta-L-mannose; UDP-2-acetamido-2,6-dideoxy-beta-L-glucose; UDP-2-acetamido-2,6-dideoxy-alpha-D-galactose; UDP-2-acetamido-2,6-dideoxy-alpha-D-glucose; UDP-2,6-dideoxy-2-acetamidino-beta-L-galactose; UDP-4-amino-4,6-dideoxy-N-acetyl-beta-L-idosamine; GDP-N-formyl-alpha-D-perosamine; UDP-2-acetamido-4-amino-2,4,6-trideoxy-D-galactose; UDP-2-acetamido-2-deoxy-L-altruronic acid

Name of this pathway: O-Antigen nucleotide sugar biosynthesis - Bacillus subtilis PY79
KEGG pathway bsp00541
Class: Metabolism > Glycan biosynthesis and metabolism

The O-antigen is a repetitive glycan polymer with a repeat unit of two to six sugar residues, and comprises the outermost and immunogenic domain of the lipopolysaccharide (map00540). Most of the sugar residues are derived from nucleotide sugars and the genes for their biosynthesis seem to be well conserved among Gram-negative bacterial species. They include UDP-sugars synthesized from Glc-1P via UDP-Glc or from GlcNAc-1P via UDP-GlcNAc, GDP-sugars synthesized from Fru-6P via GDP-Man, and dTDP-sugars and CDP-sugars synthesized from Glc-1P via dTDP-Glc and CDP-Glc, respectively. CMP-sugars are also synthesized from UDP-GlcNAc. The O-antigen nucleotide sugar biosynthesis genes often form gene clusters with glycosyltransferase genes and other processing genes such as for translocation and polymerization.

[Related pathways]
- Amino sugar and nucleotide sugar metabolism
